Organism: Rattus norvegicus
Category: Metabolic

Summary:
A triglyceride (TG, triacylglycerol, TAG, or triacylglyceride) is an ester derived from glycerol and three fatty acids. Triglycerides are the main constituents of body fat in humans and other animals, as well as vegetable fat. They are also present in the blood to enable the bidirectional transference of adipose fat and blood glucose from the liver, and are a major component of human skin oils (Wikipedia). De novo biosynthesis of triglycerides is also known as the phosphatidic acid pathway, and it is mainly associated with the liver and adipose tissue. All membrane-localized enzymes are coloured dark green in the image. First, dihydroxyacetone phosphate (or glycerone phosphate) from glycolysis is used by the cytosolic enzyme glycerol-3-phosphate dehydrogenase [NAD(+)] to synthesize sn-glycerol 3-phosphate. Second, the mitochondrial outer membrane enzyme glycerol-3-phosphate acyltransferase esterifies an acyl-group to the sn-1 position of sn-glycerol 3-phosphate to form 1-acyl-sn-glycerol 3-phosphate (lysophosphatidic acid or LPA). The next three steps are localized to the endoplasmic reticulum membrane. The enzyme 1-acyl-sn-glycerol-3-phosphate acyltransferase converts LPA into phosphatidic acid (1,2-diacyl-sn-glycerol 3-phosphate) by esterifying an acyl-group to the sn-2 position of the glycerol backbone. Next, magnesium-dependent phosphatidate phosphatase catalyzes the conversion of phosphatidic acid into diacylglycerol. Last, the enzyme diacylglycerol O-acyltransferase synthesizes triacylglycerol from diacylglycerol and a fatty acyl-CoA.

Steps:
1. NADH + Dihydroxyacetone phosphate + Hydrogen Ion => NAD + Glycerol 3-phosphate; catalyst: Glycerol-3-phosphate dehydrogenase [NAD(+)], cytoplasmic (Gpd1l)
2. gamma-Linolenoyl-CoA + Glycerol 3-phosphate => Coenzyme A + LPA(18:3(6Z,9Z,12Z)/0:0); catalyst: Glycerol-3-phosphate acyltransferase 2, mitochondrial (Gpat2)
3. Transport: LPA(18:3(6Z,9Z,12Z)/0:0) [Mitochondrial Outer Membrane] => LPA(18:3(6Z,9Z,12Z)/0:0) [Endoplasmic Reticulum Membrane]
4. LPA(18:3(6Z,9Z,12Z)/0:0) + Stearidonoyl-CoA => Coenzyme A + PA(18:3(6Z,9Z,12Z)/18:4(6Z,9Z,12Z,15Z)); catalyst: 1-acylglycerol-3-phosphate O-acyltransferase 1
5. Water + PA(18:3(6Z,9Z,12Z)/18:4(6Z,9Z,12Z,15Z)) => DG(18:3(6Z,9Z,12Z)/18:4(6Z,9Z,12Z,15Z)/0:0) + Phosphate; catalyst: Lipin 2
6. DG(18:3(6Z,9Z,12Z)/18:4(6Z,9Z,12Z,15Z)/0:0) + Eicosadienoyl-CoA => Coenzyme A + TG(18:3(6Z,9Z,12Z)/18:4(6Z,9Z,12Z,15Z)/20:2(11Z,14Z)); catalyst: Diacylglycerol O-acyltransferase (Dgat1)

Linked pathways:
Glycolysis via Dihydroxyacetone phosphate

Proteins:
Glycerol-3-phosphate dehydrogenase [NAD(+)] (Gpd1l, D3ZAP9); Glycerol-3-phosphate acyltransferase 2, mitochondrial (Gpat2, D3ZI76); 1-acylglycerol-3-phosphate O-acyltransferase 1; Lipin 2; Diacylglycerol O-acyltransferase 1 (Dgat1, Q9ERM3)

Metabolites:
Coenzyme A; DG(18:3(6Z,9Z,12Z)/18:4(6Z,9Z,12Z,15Z)/0:0); Dihydroxyacetone phosphate; Eicosadienoyl-CoA; Glycerol 3-phosphate; Hydrogen Ion; LPA(18:3(6Z,9Z,12Z)/0:0); NAD; NADH; PA(18:3(6Z,9Z,12Z)/18:4(6Z,9Z,12Z,15Z)); Phosphate; Stearidonoyl-CoA; TG(18:3(6Z,9Z,12Z)/18:4(6Z,9Z,12Z,15Z)/20:2(11Z,14Z)); Water; gamma-Linolenoyl-CoA

Pathway: De Novo Triacylglycerol Biosynthesis TG(18:3(6Z,9Z,12Z)/18:4(6Z,9Z,12Z,15Z)/20:2(11Z,14Z)) (SMP0090926, PW091946)